237258.0 (lanl/friendlyNets): Lysine biosynthesis
Organism: Cloacibacterium normanense
12 reactions and 9 genes.
The model file names no subsystems; reactions are grouped by the subsystem or pathway that their identifiers have in BiGG, VMH, KEGG or MetaCyc, so a group may be only a fragment of its pathway.

1. L-aspartate-4-semialdehyde hydro-lyase [adding pyruvate and cyclizing; (2S,4S)-4-hydroxy-2,3,4,5-tetrahydrodipicolinate-forming] (rxn40037_c0), EC 4.3.3.7
   Pyruvate + L-Aspartate4-semialdehyde <-> (2S,4S)-4-Hydroxy-2,3,4,5-tetrahydrodipicolinate + H2O + H+  (cytosol)
   Genes: dapA [WP_069797086.1]

2. 2,3,4,5-tetrahydrodipicolinate:NADP+ 4-oxidoreductase (rxn39452_c0)
   H2O + NADP + tetrahydrodipicolinate <-> NADPH + H+ + (2S,4S)-4-Hydroxy-2,3,4,5-tetrahydrodipicolinate  (cytosol)
   Genes: dapB [WP_069797650.1]

3. 2,3,4,5-tetrahydrodipicolinate:NAD+ 4-oxidoreductase (rxn39451_c0), EC 1.17.1.8
   H2O + NAD + tetrahydrodipicolinate <-> NADH + H+ + (2S,4S)-4-Hydroxy-2,3,4,5-tetrahydrodipicolinate  (cytosol)
   Genes: dapB [WP_069797650.1]

4. rxn03012 (rxn03012_c0), EC 3.5.99.-
   L-2-Amino-6-oxopimelate -> H2O + H+ + tetrahydrodipicolinate  (cytosol)

5. Succinyl-CoA:2,3,4,5-tetrahydropyridine-2,6-dicarboxylate N-succinyltransferase (rxn03031_c0), EC 2.3.1.117
   tetrahydrodipicolinate + H2O + Succinyl-CoA -> N-Succinyl-L-2-amino-6-oxopimelate + CoA  (cytosol)
   Genes: EB819_RS05825 [WP_069799122.1]

6. N-Succinyl-L-2,6-diaminoheptanedioate:2-oxoglutarate amino-transferase (rxn03087_c0), EC 2.6.1.17
   L-Glutamate + N-Succinyl-L-2-amino-6-oxopimelate -> 2-Oxoglutarate + N-Succinyl-L-2,6-diaminopimelate  (cytosol)

7. N-Succinyl-LL-2,6-diaminoheptanedioate amidohydrolase (rxn01973_c0), EC 3.5.1.18
   N-Succinyl-L-2,6-diaminopimelate + H2O <-> Succinate + LL-2,6-Diaminopimelate  (cytosol)
   Genes: EB819_RS05000 [WP_069799013.1]

8. LL-2,6-Diaminoheptanedioate 2-epimerase (rxn01974_c0), EC 5.1.1.7
   LL-2,6-Diaminopimelate <-> meso-2,6-Diaminopimelate  (cytosol)
   Genes: dapF [WP_069798315.1]

9. UDP-N-acetylmuramoyl-L-alanyl-D-glutamate:(L)-meso-2,6-diaminoheptanedioate gamma-ligase (ADP-forming) (rxn02011_c0), EC 6.3.2.13
   UDP-N-acetylmuramoyl-L-alanyl-D-glutamate + ATP + meso-2,6-Diaminopimelate -> ADP + Phosphate + H+ + UDP-N-acetylmuramoyl-L-alanyl-D-gamma-glutamyl-meso-2-6-diaminopimelate  (cytosol)
   Genes: EB819_RS10780 [WP_069797391.1]

10. UDP-N-acetylmuramoyl-L-alanyl-D-glutamyl-meso-2,6-diaminoheptanedioate:D-alanyl-D-alanine ligase(ADP-forming) (rxn03164_c0), EC 6.3.2.10, 6.3.2.15
   ATP + Ala-Ala + UDP-N-acetylmuramoyl-L-alanyl-D-gamma-glutamyl-meso-2-6-diaminopimelate -> ADP + Phosphate + H+ + UDP-N-acetylmuramoyl-L-alanyl-D-glutamyl-6-carboxy-L-lysyl-D-alanyl- D-alanine  (cytosol)
   Genes: EB819_RS02730 [WP_069797710.1] or EB819_RS11205 [WP_069799879.1]

11. meso-2,6-diaminoheptanedioate carboxy-lyase (L-lysine-forming) (rxn00313_c0), EC 4.1.1.20
   H+ + meso-2,6-Diaminopimelate -> L-Lysine + CO2  (cytosol)
   Genes: lysA [WP_185097650.1]

12. 2,3,4,5-Tetrahydrodipicolinate:NADP+ oxidoreductase (rxn02929_c0), EC 1.3.1.26
   NADP + tetrahydrodipicolinate <-> NADPH + H+ + Dihydrodipicolinate  (cytosol)
   Genes: dapB [WP_069797650.1]

Genes: dapF, EB819_RS10780, lysA, EB819_RS02730, EB819_RS11205, EB819_RS05825, dapB, EB819_RS05000, dapA